Microbial metabolism in diverse environments - Streptomyces aurantiacus (part 1 of 3)
KEGG pathway sgm01120
Organism: Streptomyces aurantiacus (Prokaryotes > Bacteria > Actinomycetota > Streptomyces)
Genes are placed on KEGG's reference pathway by orthology. The organism may not use every step.
Class: Pathway map

Pentose phosphate pathway (Pentose phosphate cycle) (module M00004, complete in this genome)
(1) beta-D-Glucose 6-phosphate <=> D-Glucono-1,5-lactone 6-phosphate. beta-D-Glucose 6-phosphate + NADP+ <=> D-Glucono-1,5-lactone 6-phosphate + NADPH + H+ (R02736, EC 1.1.1.363, 1.1.1.49). Catalysed by glucose-6-phosphate 1-dehydrogenase: GCM10017557_12690, zwf (GCM10017557_63090). Alternatively: beta-D-Glucose 6-phosphate + NAD+ <=> D-Glucono-1,5-lactone 6-phosphate + NADH + H+ (R10907, EC 1.1.1.363). Catalysed by glucose-6-phosphate 1-dehydrogenase: GCM10017557_12690, zwf.
(2) D-Glucono-1,5-lactone 6-phosphate <=> 6-Phospho-D-gluconate. D-Glucono-1,5-lactone 6-phosphate + H2O <=> 6-Phospho-D-gluconate (R02035, EC 3.1.1.31). Catalysed by 6-phosphogluconolactonase: pgl (GCM10017557_63070); 6-phosphogluconolactonase: GCM10017557_73460.
(3) 6-Phospho-D-gluconate <=> D-Ribulose 5-phosphate. 6-Phospho-D-gluconate + NADP+ <=> D-Ribulose 5-phosphate + CO2 + NADPH + H+ (R01528, EC 1.1.1.44). Catalysed by 6-phosphogluconate dehydrogenase: GCM10017557_09170, GCM10017557_12720, GCM10017557_41930. Alternatively: 6-Phospho-D-gluconate + NAD+ <=> D-Ribulose 5-phosphate + CO2 + NADH + H+ (R10221, EC 1.1.1.343). Catalysed by 6-phosphogluconate dehydrogenase: GCM10017557_09170, GCM10017557_12720, GCM10017557_41930.
(4) D-Ribulose 5-phosphate <=> D-Xylulose 5-phosphate (R01529, EC 5.1.3.1). Catalysed by ribulose-phosphate 3-epimerase: rpe (GCM10017557_68540).
(5) From the product of step 3: D-Ribulose 5-phosphate <=> D-Ribose 5-phosphate. D-Ribose 5-phosphate <=> D-Ribulose 5-phosphate (R01056, EC 5.3.1.6). Catalysed by ribose 5-phosphate isomerase B: GCM10017557_02970, GCM10017557_17880, GCM10017557_55080.
(6) D-Ribose 5-phosphate + D-Xylulose 5-phosphate <=> Sedoheptulose 7-phosphate + D-Glyceraldehyde 3-phosphate. Sedoheptulose 7-phosphate + D-Glyceraldehyde 3-phosphate <=> D-Ribose 5-phosphate + D-Xylulose 5-phosphate (R01641, EC 2.2.1.1). Catalysed by transketolase: GCM10017557_12670, GCM10017557_13960, GCM10017557_63110.
(7) Sedoheptulose 7-phosphate + D-Glyceraldehyde 3-phosphate <=> D-Erythrose 4-phosphate + D-Fructose 6-phosphate (R08575, EC 2.2.1.2). Catalysed by transaldolase: tal1 (GCM10017557_12680), tal2 (GCM10017557_63100).
(8) D-Erythrose 4-phosphate + D-Xylulose 5-phosphate <=> D-Fructose 6-phosphate + D-Glyceraldehyde 3-phosphate. D-Fructose 6-phosphate + D-Glyceraldehyde 3-phosphate <=> D-Erythrose 4-phosphate + D-Xylulose 5-phosphate (R01067, EC 2.2.1.1). Catalysed by transketolase: GCM10017557_12670, GCM10017557_13960, GCM10017557_63110.
(9) D-Fructose 6-phosphate <=> alpha-D-Glucose 6-phosphate. alpha-D-Glucose 6-phosphate <=> D-Fructose 6-phosphate (R13199, EC 5.3.1.9). Catalysed by glucose-6-phosphate isomerase: pgi1 (GCM10017557_12710), pgi2 (GCM10017557_63060).
(10) alpha-D-Glucose 6-phosphate <=> beta-D-Glucose 6-phosphate (R02739, EC 5.3.1.9). Catalysed by glucose-6-phosphate isomerase: pgi1, pgi2.

Trans-cinnamate degradation, trans-cinnamate => acetyl-CoA (module M00545, complete in this genome)
(1) trans-Cinnamate <=> cis-3-(3-Carboxyethenyl)-3,5-cyclohexadiene-1,2-diol. trans-Cinnamate + Oxygen + NADH + H+ <=> cis-3-(3-Carboxyethenyl)-3,5-cyclohexadiene-1,2-diol + NAD+ (R06783, EC 1.14.12.19). Catalysed by 3-phenylpropionate/trans-cinnamate dioxygenase ferredoxin reductase component: GCM10017557_56730, GCM10017557_60900; 3-phenylpropionate/trans-cinnamate dioxygenase ferredoxin component: GCM10017557_63230, hcaC (GCM10017557_69240).
(2) cis-3-(3-Carboxyethenyl)-3,5-cyclohexadiene-1,2-diol <=> trans-2,3-Dihydroxycinnamate. cis-3-(3-Carboxyethenyl)-3,5-cyclohexadiene-1,2-diol + NAD+ <=> trans-2,3-Dihydroxycinnamate + NADH + H+ (R06785, EC 1.3.1.87). Catalysed by 2,3-dihydroxy-2,3-dihydrophenylpropionate dehydrogenase: hcaB (GCM10017557_80200).
(3) From the substrate of step 1: trans-Cinnamate => trans-3-Hydroxycinnamate. Reaction R06781. No gene is listed for this step.
(4) trans-3-Hydroxycinnamate <=> trans-2,3-Dihydroxycinnamate. trans-3-Hydroxycinnamate + Oxygen + NADH + H+ <=> trans-2,3-Dihydroxycinnamate + H2O + NAD+ (R06787, EC 1.14.13.127). Catalysed by 3-(3-hydroxy-phenyl)propionate hydroxylase: GCM10017557_21330.
(5) trans-2,3-Dihydroxycinnamate <=> 2-Hydroxy-6-ketononatrienedioate. trans-2,3-Dihydroxycinnamate + Oxygen <=> 2-Hydroxy-6-ketononatrienedioate (R06788, EC 1.13.11.16). Catalysed by 2,3-dihydroxyphenylpropionate 1,2-dioxygenase: mhpB (GCM10017557_70860).
(6) 2-Hydroxy-6-ketononatrienedioate <=> 2-Hydroxy-2,4-pentadienoate. 2-Hydroxy-6-ketononatrienedioate + H2O <=> 2-Hydroxy-2,4-pentadienoate + Fumarate (R06789, EC 3.7.1.14). Catalysed by 2-hydroxy-6-oxonona-2,4-dienedioate hydrolase: mhpC (GCM10017557_70870).
(7) 2-Hydroxy-2,4-pentadienoate <=> 4-Hydroxy-2-oxopentanoate. 2-Hydroxy-2,4-pentadienoate + H2O <=> 4-Hydroxy-2-oxopentanoate (R02601, EC 4.2.1.80). Catalysed by 2-keto-4-pentenoate hydratase: mhpD (GCM10017557_18230).
(8) 4-Hydroxy-2-oxopentanoate <=> Acetaldehyde. Acetaldehyde + Pyruvate <=> 4-Hydroxy-2-oxopentanoate (R00750, EC 4.1.3.39). Catalysed by 4-hydroxy 2-oxovalerate aldolase: GCM10017557_18250.
(9) Acetaldehyde <=> Acetyl-CoA. Acetaldehyde + CoA + NAD+ <=> Acetyl-CoA + NADH + H+ (R00228, EC 1.2.1.10). Catalysed by acetaldehyde dehydrogenase: GCM10017557_18240.

Ectoine biosynthesis, aspartate => ectoine (module M00033, complete in this genome)
(1) L-Aspartate <=> 4-Phospho-L-aspartate. ATP + L-Aspartate <=> ADP + 4-Phospho-L-aspartate (R00480, EC 2.7.2.4). Catalysed by aspartate kinase: GCM10017557_45140.
(2) 4-Phospho-L-aspartate <=> L-Aspartate 4-semialdehyde. L-Aspartate 4-semialdehyde + Orthophosphate + NADP+ <=> 4-Phospho-L-aspartate + NADPH + H+ (R02291, EC 1.2.1.11). Catalysed by aspartate-semialdehyde dehydrogenase: asd (GCM10017557_45150), asd (GCM10017557_54900).
(3) L-Aspartate 4-semialdehyde <=> L-2,4-Diaminobutanoate. L-Glutamate + L-Aspartate 4-semialdehyde <=> 2-Oxoglutarate + L-2,4-Diaminobutanoate (R06977, EC 2.6.1.76). Catalysed by diaminobutyrate-2-oxoglutarate transaminase: ectB (GCM10017557_63900).
(4) L-2,4-Diaminobutanoate <=> N(gamma)-Acetyldiaminobutyrate. L-2,4-Diaminobutanoate + Acetyl-CoA <=> N(gamma)-Acetyldiaminobutyrate + CoA (R06978, EC 2.3.1.178). Catalysed by L-2,4-diaminobutyric acid acetyltransferase: ectA (GCM10017557_63890).
(5) N(gamma)-Acetyldiaminobutyrate <=> Ectoine. N(gamma)-Acetyldiaminobutyrate <=> H2O + Ectoine (R06979, EC 4.2.1.108). Catalysed by L-ectoine synthase: ectC (GCM10017557_63910).

Assimilatory sulfate reduction, sulfate => H2S (module M00176, complete in this genome)
(1) Sulfate <=> Adenylyl sulfate. ATP + Sulfate <=> Diphosphate + Adenylyl sulfate (R00529, EC 2.7.7.4). Catalysed by sulfate adenylyltransferase subunit 1: GCM10017557_17180, GCM10017557_18740; sulfate adenylyltransferase subunit 2: GCM10017557_17170, GCM10017557_18730.
(2) Adenylyl sulfate <=> 3'-Phosphoadenylyl sulfate. ATP + Adenylyl sulfate <=> ADP + 3'-Phosphoadenylyl sulfate (R00509, EC 2.7.1.25). Catalysed by adenylylsulfate kinase: cysC (GCM10017557_17160), cysC (GCM10017557_18720).
(3) 3'-Phosphoadenylyl sulfate <=> Sulfite. Thioredoxin + 3'-Phosphoadenylyl sulfate <=> Thioredoxin disulfide + Sulfite + Adenosine 3',5'-bisphosphate (R02021, EC 1.8.4.8). Catalysed by phosphoadenosine phosphosulfate reductase: cysH (GCM10017557_17150).
(4) Sulfite <=> Hydrogen sulfide. Hydrogen sulfide + 6 Oxidized ferredoxin + 3 H2O <=> Sulfite + 6 Reduced ferredoxin + 6 H+ (R00859, EC 1.8.7.1). Catalysed by sulfite reductase (ferredoxin): GCM10017557_17130.

Phosphate acetyltransferase-acetate kinase pathway, acetyl-CoA => acetate (module M00579, complete in this genome)
(1) Acetyl-CoA <=> Acetyl phosphate. Acetyl-CoA + Orthophosphate <=> CoA + Acetyl phosphate (R00230, EC 2.3.1.8). Catalysed by phosphate acetyltransferase: pta (GCM10017557_24900).
(2) Acetyl phosphate <=> Acetate. ATP + Acetate <=> ADP + Acetyl phosphate (R00315, EC 2.7.2.1). Catalysed by acetate kinase: ackA (GCM10017557_24910), ackA (GCM10017557_28260).

CAM (Crassulacean acid metabolism), dark (module M00168, complete in this genome)
(1) Phosphoenolpyruvate + CO2 <=> Oxaloacetate. Orthophosphate + Oxaloacetate <=> H2O + Phosphoenolpyruvate + CO2 (R00345, EC 4.1.1.31). Catalysed by phosphoenolpyruvate carboxylase: ppc (GCM10017557_32500).
(2) Oxaloacetate <=> (S)-Malate. (S)-Malate + NAD+ <=> Oxaloacetate + NADH + H+ (R00342, EC 1.1.1.37). Catalysed by malate dehydrogenase: mdh (GCM10017557_30840).

Reductive citrate cycle (Arnon-Buchanan cycle) (module M00173, partly present)
(1) Acetyl-CoA <=> Pyruvate. 2 Reduced ferredoxin + Acetyl-CoA + CO2 + 2 H+ <=> 2 Oxidized ferredoxin + Pyruvate + CoA (R01196, EC 1.2.7.11). Catalysed by 2-oxoglutarate/2-oxoacid ferredoxin oxidoreductase subunit alpha: GCM10017557_48700; 2-oxoglutarate/2-oxoacid ferredoxin oxidoreductase subunit beta: GCM10017557_48690.
(2) Pyruvate <=> Phosphoenolpyruvate. ATP + Pyruvate + Orthophosphate <=> AMP + Phosphoenolpyruvate + Diphosphate (R00206, EC 2.7.9.1). Catalysed by pyruvate, orthophosphate dikinase: GCM10017557_56500.
(3) Phosphoenolpyruvate <=> Oxaloacetate. Reaction R00345 (ppc), as in step 1 of module M00168.
(4) Oxaloacetate <=> (S)-Malate. Reaction R00342 (mdh), as in step 2 of module M00168.
(5) (S)-Malate <=> Fumarate. (S)-Malate <=> Fumarate + H2O (R01082, EC 4.2.1.2). Catalysed by fumarate hydratase, class I: GCM10017557_28530; fumarate hydratase, class II: fumC (GCM10017557_28540).
(6) Fumarate <=> Succinate. Quinone + Succinate <=> Hydroquinone + Fumarate (R02164, EC 1.3.5.1). Catalysed by succinate dehydrogenase flavoprotein subunit: sdhA (GCM10017557_08800), sdhA (GCM10017557_28030), GCM10017557_30320; succinate dehydrogenase iron-sulfur subunit: GCM10017557_08790, GCM10017557_28040, GCM10017557_30330; succinate dehydrogenase cytochrome b subunit: GCM10017557_08810, GCM10017557_30300; succinate dehydrogenase membrane anchor subunit: GCM10017557_30310.
(7) Succinate <=> Succinyl-CoA. ATP + Succinate + CoA <=> ADP + Orthophosphate + Succinyl-CoA (R00405, EC 6.2.1.5). Catalysed by succinyl-CoA synthetase alpha subunit: GCM10017557_13190, GCM10017557_30980; succinyl-CoA synthetase beta subunit: sucC2 (GCM10017557_13200), sucC1 (GCM10017557_30990).
(8) Succinyl-CoA <=> 2-Oxoglutarate. 2 Reduced ferredoxin + Succinyl-CoA + CO2 + 2 H+ <=> 2 Oxidized ferredoxin + 2-Oxoglutarate + CoA (R01197, EC 1.2.7.11, 1.2.7.3). Catalysed by 2-oxoglutarate/2-oxoacid ferredoxin oxidoreductase subunit alpha: GCM10017557_48700; 2-oxoglutarate/2-oxoacid ferredoxin oxidoreductase subunit beta: GCM10017557_48690.
(9) 2-Oxoglutarate <=> Isocitrate. Isocitrate + NADP+ <=> 2-Oxoglutarate + CO2 + NADPH + H+ (R00267, EC 1.1.1.42). Catalysed by isocitrate dehydrogenase: GCM10017557_75430.
(10) Isocitrate <=> cis-Aconitate. Isocitrate <=> cis-Aconitate + H2O (R01900, EC 4.2.1.3). Catalysed by aconitate hydratase A / 2-methylisocitrate dehydratase: GCM10017557_18490.
(11) cis-Aconitate <=> Citrate. Citrate <=> cis-Aconitate + H2O (R01325, EC 4.2.1.3). Catalysed by aconitate hydratase A / 2-methylisocitrate dehydratase: GCM10017557_18490.
(12) Citrate <=> (3S)-Citryl-CoA. Reaction R01322. No gene is listed for this step.
(13) (3S)-Citryl-CoA <=> Oxaloacetate + Acetyl-CoA. Reaction R00354. No gene is listed for this step.

Reductive pentose phosphate cycle (Calvin cycle) (module M00165, partly present)
(1) CO2 + D-Ribulose 1,5-bisphosphate <=> 3-Phospho-D-glycerate. Reaction R00024. No gene is listed for this step.
(2) 3-Phospho-D-glycerate <=> 3-Phospho-D-glyceroyl phosphate. ATP + 3-Phospho-D-glycerate <=> ADP + 3-Phospho-D-glyceroyl phosphate (R01512, EC 2.7.2.3). Catalysed by phosphoglycerate kinase: pgk (GCM10017557_63020).
(3) 3-Phospho-D-glyceroyl phosphate <=> D-Glyceraldehyde 3-phosphate. D-Glyceraldehyde 3-phosphate + Orthophosphate + NAD+ <=> 3-Phospho-D-glyceroyl phosphate + NADH + H+ (R01061, EC 1.2.1.12). Catalysed by glyceraldehyde 3-phosphate dehydrogenase (phosphorylating): GCM10017557_02040, gap (GCM10017557_63010).
(4) D-Glyceraldehyde 3-phosphate <=> Glycerone phosphate (R01015, EC 5.3.1.1). Catalysed by triosephosphate isomerase (TIM): GCM10017557_02960, tpiA (GCM10017557_63030).
(5) D-Glyceraldehyde 3-phosphate + Glycerone phosphate <=> D-Fructose 1,6-bisphosphate. D-Fructose 1,6-bisphosphate <=> Glycerone phosphate + D-Glyceraldehyde 3-phosphate (R01068, EC 4.1.2.13). Catalysed by fructose-bisphosphate aldolase, class II: GCM10017557_02030, fba (GCM10017557_44890).
(6) D-Fructose 1,6-bisphosphate <=> D-Fructose 6-phosphate. D-Fructose 1,6-bisphosphate + H2O <=> D-Fructose 6-phosphate + Orthophosphate (R00762, EC 3.1.3.11). Catalysed by fructose-1,6-bisphosphatase II: GCM10017557_28500.
(7) D-Fructose 6-phosphate + D-Glyceraldehyde 3-phosphate <=> D-Erythrose 4-phosphate + D-Xylulose 5-phosphate. Reaction R01067 (GCM10017557_12670, GCM10017557_13960, GCM10017557_63110), as in step 8 of module M00004.
(8) D-Erythrose 4-phosphate + Glycerone phosphate <=> Sedoheptulose 1,7-bisphosphate. Sedoheptulose 1,7-bisphosphate <=> Glycerone phosphate + D-Erythrose 4-phosphate (R01829, EC 4.1.2.13). Catalysed by fructose-bisphosphate aldolase, class II: GCM10017557_02030, fba.
(9) From the product of step 7: D-Erythrose 4-phosphate + D-Fructose 6-phosphate <=> Sedoheptulose 7-phosphate + D-Glyceraldehyde 3-phosphate. Reaction R08575 (tal1, tal2), as in step 7 of module M00004.
(10) From the product of step 8: Sedoheptulose 1,7-bisphosphate <=> Sedoheptulose 7-phosphate. Reaction R01845. No gene is listed for this step.
(11) Sedoheptulose 7-phosphate + D-Glyceraldehyde 3-phosphate <=> D-Ribose 5-phosphate + D-Xylulose 5-phosphate. Reaction R01641 (GCM10017557_12670, GCM10017557_13960, GCM10017557_63110), as in step 6 of module M00004.
(12) D-Ribose 5-phosphate <=> D-Ribulose 5-phosphate. Reaction R01056 (GCM10017557_02970, GCM10017557_17880, GCM10017557_55080), as in step 5 of module M00004.
(13) From the product of step 11: D-Xylulose 5-phosphate <=> D-Ribulose 5-phosphate. Reaction R01529 (rpe), as in step 4 of module M00004.
(14) D-Ribulose 5-phosphate <=> D-Ribulose 1,5-bisphosphate. Reaction R01523. No gene is listed for this step.

Lysine degradation, bacteria, L-lysine => glutarate => succinate/acetyl-CoA (module M00957, partly present)
(1) L-Lysine <=> 5-Aminopentanamide. L-Lysine + Oxygen <=> 5-Aminopentanamide + CO2 + H2O (R00449, EC 1.13.12.2). Catalysed by lysine 2-monooxygenase: GCM10017557_68710.
(2) 5-Aminopentanamide <=> 5-Aminopentanoate. 5-Aminopentanamide + H2O <=> 5-Aminopentanoate + Ammonia (R02273, EC 3.5.1.30). Catalysed by 5-aminopentanamidase: GCM10017557_68700.
(3) 5-Aminopentanoate <=> 5-Oxopentanoate. 5-Aminopentanoate + 2-Oxoglutarate <=> 5-Oxopentanoate + L-Glutamate (R02274, EC 2.6.1.48). Catalysed by 4-aminobutyrate aminotransferase / (S)-3-amino-2-methylpropionate transaminase / 5-aminovalerate transaminase: GCM10017557_22060.
(4) 5-Oxopentanoate <=> Glutarate. 5-Oxopentanoate + NAD+ + H2O <=> Glutarate + NADH + H+ (R02401, EC 1.2.1.20). Catalysed by succinate-semialdehyde dehydrogenase / glutarate-semialdehyde dehydrogenase: GCM10017557_03190, GCM10017557_04040, GCM10017557_05940, gabD2 (GCM10017557_31430), gabD1 (GCM10017557_72080).
(5) Glutarate + 2-Oxoglutarate <=> (S)-2-Hydroxyglutarate + Succinate. Reaction R12216. No gene is listed for this step.
(6) (S)-2-Hydroxyglutarate <=> 2-Oxoglutarate. (S)-2-Hydroxyglutarate + Quinone <=> 2-Oxoglutarate + Hydroquinone (R12217, EC 1.1.5.13). Catalysed by (S)-2-hydroxyglutarate dehydrogenase: GCM10017557_39690.
(7) From the product of step 4: Glutarate <=> Glutaryl-CoA. Reaction R13035. No gene is listed for this step.
(8) Glutaryl-CoA <=> Crotonoyl-CoA. Glutaryl-CoA + Electron-transferring flavoprotein <=> Crotonoyl-CoA + Reduced electron-transferring flavoprotein + CO2 (R02488, EC 1.3.8.6). Catalysed by glutaryl-CoA dehydrogenase: GCM10017557_65200.
(9) Crotonoyl-CoA <=> (S)-3-Hydroxybutanoyl-CoA. (S)-3-Hydroxybutanoyl-CoA <=> Crotonoyl-CoA + H2O (R03026, EC 4.2.1.17). Catalysed by enoyl-CoA hydratase: GCM10017557_24560; 3-hydroxyacyl-CoA dehydrogenase / enoyl-CoA hydratase / 3-hydroxybutyryl-CoA epimerase: GCM10017557_11760.
(10) (S)-3-Hydroxybutanoyl-CoA <=> Acetoacetyl-CoA. (S)-3-Hydroxybutanoyl-CoA + NAD+ <=> Acetoacetyl-CoA + NADH + H+ (R01975, EC 1.1.1.35). Catalysed by 3-hydroxyacyl-CoA dehydrogenase / enoyl-CoA hydratase / 3-hydroxybutyryl-CoA epimerase: GCM10017557_11760.
(11) Acetoacetyl-CoA <=> Acetyl-CoA. 2 Acetyl-CoA <=> CoA + Acetoacetyl-CoA (R00238, EC 2.3.1.16, 2.3.1.9). Catalysed by acetyl-CoA C-acetyltransferase: GCM10017557_11770, GCM10017557_25210, GCM10017557_32010, fadA5 (GCM10017557_58220), atoB (GCM10017557_61940), atoB (GCM10017557_76150); acetyl-CoA acyltransferase: fadA5 (GCM10017557_58220), atoB (GCM10017557_61940), GCM10017557_18260.

Phenylacetate degradation, phenylaxetate => acetyl-CoA/succinyl-CoA (module M00878, partly present)
(1) Phenylacetic acid <=> Phenylacetyl-CoA. ATP + Phenylacetic acid + CoA <=> AMP + Diphosphate + Phenylacetyl-CoA (R02539, EC 6.2.1.30). Catalysed by phenylacetate-CoA ligase: GCM10017557_76090.
(2) Phenylacetyl-CoA <=> 2-(1,2-Epoxy-1,2-dihydrophenyl)acetyl-CoA. Phenylacetyl-CoA + Oxygen + NADPH + H+ <=> 2-(1,2-Epoxy-1,2-dihydrophenyl)acetyl-CoA + H2O + NADP+ (R09838, EC 1.14.13.149). Catalysed by ring-1,2-phenylacetyl-CoA epoxidase subunit PaaA: paaA (GCM10017557_74200); ring-1,2-phenylacetyl-CoA epoxidase subunit PaaB: paaB (GCM10017557_74210); ring-1,2-phenylacetyl-CoA epoxidase subunit PaaC: GCM10017557_74220; ring-1,2-phenylacetyl-CoA epoxidase subunit PaaD: GCM10017557_74230; ring-1,2-phenylacetyl-CoA epoxidase subunit PaaE: GCM10017557_74240.
(3) 2-(1,2-Epoxy-1,2-dihydrophenyl)acetyl-CoA <=> 2-Oxepin-2(3H)-ylideneacetyl-CoA (R09837, EC 5.3.3.18). Catalysed by 2-(1,2-epoxy-1,2-dihydrophenyl)acetyl-CoA isomerase: GCM10017557_27620, GCM10017557_36280.
(4) 2-Oxepin-2(3H)-ylideneacetyl-CoA <=> 3-Oxo-5,6-dehydrosuberyl-CoA semialdehyde. Reaction R09836. No gene is listed for this step.
(5) 3-Oxo-5,6-dehydrosuberyl-CoA semialdehyde <=> 3-Oxo-5,6-dehydrosuberyl-CoA. Reaction R09820. No gene is listed for this step.
(6) 3-Oxo-5,6-dehydrosuberyl-CoA <=> 5-Carboxy-2-pentenoyl-CoA. 3-Oxo-5,6-dehydrosuberyl-CoA + CoA <=> 5-Carboxy-2-pentenoyl-CoA + Acetyl-CoA (R09839, EC 2.3.1.223). Catalysed by 2-(1,2-epoxy-1,2-dihydrophenyl)acetyl-CoA isomerase: GCM10017557_27620, GCM10017557_36280.
(7) 5-Carboxy-2-pentenoyl-CoA <=> (3S)-3-Hydroxyadipyl-CoA. 5-Carboxy-2-pentenoyl-CoA + H2O <=> (3S)-3-Hydroxyadipyl-CoA (R06942, EC 4.2.1.17). Catalysed by enoyl-CoA hydratase: GCM10017557_24560; 3-hydroxyacyl-CoA dehydrogenase / enoyl-CoA hydratase / 3-hydroxybutyryl-CoA epimerase: GCM10017557_11760.
(8) (3S)-3-Hydroxyadipyl-CoA <=> 3-Oxoadipyl-CoA. (3S)-3-Hydroxyadipyl-CoA + NAD+ <=> 3-Oxoadipyl-CoA + NADH + H+ (R06941, EC 1.1.1.157, 1.1.1.35). Catalysed by 3-hydroxybutyryl-CoA dehydrogenase: GCM10017557_14260, GCM10017557_25350, GCM10017557_42520, GCM10017557_67310; 3-hydroxyacyl-CoA dehydrogenase / enoyl-CoA hydratase / 3-hydroxybutyryl-CoA epimerase: GCM10017557_11760.
(9) 3-Oxoadipyl-CoA <=> Succinyl-CoA. Succinyl-CoA + Acetyl-CoA <=> CoA + 3-Oxoadipyl-CoA (R00829, EC 2.3.1.16). Catalysed by acetyl-CoA acyltransferase: fadA5, atoB, GCM10017557_18260.

F420 biosynthesis, archaea (module M00378, partly present)
(1) 5-Amino-6-(1-D-ribitylamino)uracil <=> 5-Amino-5-(4-hydroxybenzyl)-6-(D-ribitylimino)-5,6-dihydrouracil. 5-Amino-6-(1-D-ribitylamino)uracil + L-Tyrosine + S-Adenosyl-L-methionine <=> 5-Amino-5-(4-hydroxybenzyl)-6-(D-ribitylimino)-5,6-dihydrouracil + Iminoglycine + L-Methionine + 5'-Deoxyadenosine (R12161, EC 2.5.1.147). Catalysed by FO synthase: fbiC (GCM10017557_35530).
(2) 5-Amino-5-(4-hydroxybenzyl)-6-(D-ribitylimino)-5,6-dihydrouracil <=> 7,8-Didemethyl-8-hydroxy-5-deazariboflavin. 5-Amino-5-(4-hydroxybenzyl)-6-(D-ribitylimino)-5,6-dihydrouracil + S-Adenosyl-L-methionine <=> 7,8-Didemethyl-8-hydroxy-5-deazariboflavin + Ammonia + L-Methionine + 5'-Deoxyadenosine (R12162, EC 4.3.1.32). Catalysed by FO synthase: fbiC.
(3) New starting compound: (2S)-2-Phospholactate <=> (2S)-Lactyl-2-diphospho-5'-guanosine. (2S)-2-Phospholactate + GTP <=> (2S)-Lactyl-2-diphospho-5'-guanosine + Diphosphate (R09397, EC 2.7.7.68). Catalysed by 2-phospho-L-lactate/phosphoenolpyruvate guanylyltransferase: cofC (GCM10017557_23100).
(4) (2S)-Lactyl-2-diphospho-5'-guanosine + 7,8-Didemethyl-8-hydroxy-5-deazariboflavin <=> Coenzyme F420-0. 7,8-Didemethyl-8-hydroxy-5-deazariboflavin + (2S)-Lactyl-2-diphospho-5'-guanosine <=> Coenzyme F420-0 + GMP (R09398, EC 2.7.8.28). Catalysed by LPPG:FO 2-phospho-L-lactate transferase: cofD (GCM10017557_50180).
(5) Coenzyme F420-0 <=> Coenzyme F420-1. Coenzyme F420-0 + GTP + L-Glutamate <=> Coenzyme F420-1 + GDP + Orthophosphate (R09399, EC 6.3.2.31). Catalysed by dehydro coenzyme F420 reductase / coenzyme F420-0:L-glutamate ligase / coenzyme F420-1:gamma-L-glutamate ligase: fbiB (GCM10017557_50170).
(6) Coenzyme F420-1 <=> Coenzyme F420. Coenzyme F420-1 + GTP + L-Glutamate <=> Coenzyme F420 + GDP + Orthophosphate (R09400, EC 6.3.2.34). Catalysed by dehydro coenzyme F420 reductase / coenzyme F420-0:L-glutamate ligase / coenzyme F420-1:gamma-L-glutamate ligase: fbiB.

Semi-phosphorylative Entner-Doudoroff pathway, gluconate => glycerate-3P (module M00308, partly present)
(1) D-Gluconic acid <=> 2-Dehydro-3-deoxy-D-gluconate. Reaction R01538. No gene is listed for this step.
(2) 2-Dehydro-3-deoxy-D-gluconate <=> 2-Dehydro-3-deoxy-6-phospho-D-gluconate. ATP + 2-Dehydro-3-deoxy-D-gluconate <=> ADP + 2-Dehydro-3-deoxy-6-phospho-D-gluconate (R01541, EC 2.7.1.45). Catalysed by 2-dehydro-3-deoxygluconokinase: GCM10017557_28980.
(3) 2-Dehydro-3-deoxy-6-phospho-D-gluconate <=> D-Glyceraldehyde 3-phosphate + Pyruvate (R05605, EC 4.1.2.14). Catalysed by 2-dehydro-3-deoxyphosphogluconate aldolase / (4S)-4-hydroxy-2-oxoglutarate aldolase: GCM10017557_58680.
(4) D-Glyceraldehyde 3-phosphate <=> 3-Phospho-D-glyceroyl phosphate. Reaction R01061 (GCM10017557_02040, gap), as in step 3 of module M00165.
(5) 3-Phospho-D-glyceroyl phosphate <=> 3-Phospho-D-glycerate. Reaction R01512 (pgk), as in step 2 of module M00165.

Assimilatory nitrate reduction, nitrate => ammonia (module M00531, partly present)
(1) Nitrate <=> Nitrite. Nitrite + Acceptor + H2O <=> Nitrate + Reduced acceptor (R00798, EC 1.7.99.-). Catalysed by assimilatory nitrate reductase electron transfer subunit: GCM10017557_56550; assimilatory nitrate reductase catalytic subunit: GCM10017557_56660.
(2) Nitrite <=> Ammonia. Ammonia + 3 NAD+ + 2 H2O <=> Nitrite + 3 NADH + 3 H+ (R00787, EC 1.7.1.15). Catalysed by nitrite reductase (NADH) large subunit: GCM10017557_56540; nitrite reductase (NADH) small subunit: GCM10017557_56530.

Further reactions
* Acetyl-CoA <=> Malonyl-CoA. ATP + Acetyl-CoA + HCO3- <=> ADP + Orthophosphate + Malonyl-CoA (R00742, EC 6.4.1.2). Catalysed by acetyl-CoA carboxylase, biotin carboxylase subunit: GCM10017557_73800; acetyl-CoA carboxylase biotin carboxyl carrier protein: GCM10017557_73790; acetyl-CoA/propionyl-CoA/long-chain acyl-CoA carboxylase, biotin carboxylase, biotin carboxyl carrier protein: GCM10017557_29670.
* 3-Hydroxypropionyl-CoA <=> Propenoyl-CoA. 3-Hydroxypropionyl-CoA <=> Propenoyl-CoA + H2O (R03045, EC 4.2.1.17). Catalysed by enoyl-CoA hydratase: GCM10017557_24560; 3-hydroxyacyl-CoA dehydrogenase / enoyl-CoA hydratase / 3-hydroxybutyryl-CoA epimerase: GCM10017557_11760.
* Propanoyl-CoA <=> (S)-Methylmalonyl-CoA. ATP + Propanoyl-CoA + HCO3- <=> ADP + Orthophosphate + (S)-Methylmalonyl-CoA (R01859, EC 6.4.1.3). Catalysed by acetyl-CoA/propionyl-CoA/long-chain acyl-CoA carboxylase, biotin carboxylase, biotin carboxyl carrier protein: GCM10017557_29670; propionyl-CoA/long-chain acyl-CoA carboxylase carboxyl transferase subunit: GCM10017557_29610; acyl-CoA carboxylase epsilon subunit: GCM10017557_29620.
* (S)-Methylmalonyl-CoA <=> (R)-Methylmalonyl-CoA. (R)-Methylmalonyl-CoA <=> (S)-Methylmalonyl-CoA (R02765, EC 5.1.99.1). Catalysed by methylmalonyl-CoA/ethylmalonyl-CoA epimerase: GCM10017557_25220.
* (R)-Methylmalonyl-CoA <=> Succinyl-CoA (R00833, EC 5.4.99.2). Catalysed by methylmalonyl-CoA mutase: GCM10017557_05050, GCM10017557_05060.
* 2-Hydroxymuconate <=> gamma-Oxalocrotonate (R03966, EC 5.3.2.6). Catalysed by 4-oxalocrotonate tautomerase: GCM10017557_79420.
* 2-Hydroxymuconate semialdehyde <=> 2-Hydroxy-2,4-pentadienoate. 2-Hydroxy-2,4-pentadienoate + Formate <=> 2-Hydroxymuconate semialdehyde + H2O (R02604, EC 3.7.1.9). Catalysed by 2-hydroxymuconate-semialdehyde hydrolase: GCM10017557_80400.
* 2-Hydroxy-5-methyl-cis,cis-muconate <=> 2-Oxo-5-methyl-cis-muconate (R05389, EC 5.3.2.6). Catalysed by 4-oxalocrotonate tautomerase: GCM10017557_79420.
* 2-Hydroxy-5-methyl-cis,cis-muconic semialdehyde <=> 2-Hydroxy-cis-hex-2,4-dienoate. 2-Hydroxy-5-methyl-cis,cis-muconic semialdehyde + H2O <=> Formate + 2-Hydroxy-cis-hex-2,4-dienoate (R05865, EC 3.7.1.9). Catalysed by 2-hydroxymuconate-semialdehyde hydrolase: GCM10017557_80400.
* Acetoacetyl-CoA <=> (R)-3-Hydroxybutanoyl-CoA. (R)-3-Hydroxybutanoyl-CoA + NADP+ <=> Acetoacetyl-CoA + NADPH + H+ (R01977, EC 1.1.1.36). Catalysed by acetoacetyl-CoA reductase: phbB (GCM10017557_73930).
* (2S)-Ethylmalonyl-CoA <=> (2R)-Ethylmalonyl-CoA (R09979, EC 5.1.99.1). Catalysed by methylmalonyl-CoA/ethylmalonyl-CoA epimerase: GCM10017557_25220.
* (2R)-Ethylmalonyl-CoA <=> (2S)-Methylsuccinyl-CoA (R09292, EC 5.4.99.63). Catalysed by ethylmalonyl-CoA mutase: GCM10017557_14290.
* Oxaloacetate + Acetyl-CoA <=> Citrate. Citrate + CoA <=> Acetyl-CoA + H2O + Oxaloacetate (R00351, EC 2.3.3.1). Catalysed by citrate synthase: GCM10017557_20750, GCM10017557_20760, GCM10017557_36700, GCM10017557_53750.
* Isocitrate <=> Oxalosuccinate. Isocitrate + NADP+ <=> Oxalosuccinate + NADPH + H+ (R01899, EC 1.1.1.42). Catalysed by isocitrate dehydrogenase: GCM10017557_75430.
* Oxalosuccinate <=> 2-Oxoglutarate. Oxalosuccinate <=> 2-Oxoglutarate + CO2 (R00268, EC 1.1.1.42). Catalysed by isocitrate dehydrogenase: GCM10017557_75430.
* 2-Oxoglutarate <=> L-Glutamate. L-Glutamate + NADP+ + H2O <=> 2-Oxoglutarate + Ammonia + NADPH + H+ (R00248, EC 1.4.1.13, 1.4.1.3). Catalysed by glutamate dehydrogenase (NAD(P)+): GCM10017557_11270; glutamate synthase (NADPH) large chain: GCM10017557_61720; glutamate synthase (NADPH) small chain: gltD (GCM10017557_61730), GCM10017557_62660.
* Glycine <=> L-Serine. 5,10-Methylenetetrahydrofolate + Glycine + H2O <=> Tetrahydrofolate + L-Serine (R00945, EC 2.1.2.1). Catalysed by glycine hydroxymethyltransferase: GCM10017557_20530, glyA (GCM10017557_24140), glyA (GCM10017557_25540), glyA (GCM10017557_30760).
* D-Glycerate <=> 2-Phospho-D-glycerate. D-Glycerate + ATP <=> 2-Phospho-D-glycerate + ADP (R08572, EC 2.7.1.165). Catalysed by glycerate 2-kinase: GCM10017557_14410.
* 2-Phospho-D-glycerate <=> Phosphoenolpyruvate. 2-Phospho-D-glycerate <=> Phosphoenolpyruvate + H2O (R00658, EC 4.2.1.11). Catalysed by enolase 1/2/3: eno1 (GCM10017557_32200).
* Acetate <=> Acetyl-CoA. ATP + Acetate + CoA <=> AMP + Diphosphate + Acetyl-CoA (R00235, EC 6.2.1.1). Catalysed by acetyl-CoA synthetase: GCM10017557_15740, acsA (GCM10017557_45490).
* 10-Formyltetrahydrofolate <=> 5,10-Methenyltetrahydrofolate. 5,10-Methenyltetrahydrofolate + H2O <=> 10-Formyltetrahydrofolate + H+ (R01655, EC 3.5.4.9). Catalysed by methylenetetrahydrofolate dehydrogenase (NADP+) / methenyltetrahydrofolate cyclohydrolase: folD (GCM10017557_30870).
* 5,10-Methenyltetrahydrofolate <=> 5,10-Methylenetetrahydrofolate. 5,10-Methylenetetrahydrofolate + NADP+ <=> 5,10-Methenyltetrahydrofolate + NADPH (R01220, EC 1.5.1.5). Catalysed by methylenetetrahydrofolate dehydrogenase (NADP+) / methenyltetrahydrofolate cyclohydrolase: folD.
* 5,10-Methylenetetrahydrofolate <=> 5-Methyltetrahydrofolate. 5-Methyltetrahydrofolate + NAD+ <=> 5,10-Methylenetetrahydrofolate + NADH + H+ (R07168, EC 1.5.1.54). Catalysed by methylenetetrahydrofolate reductase (NADH): GCM10017557_60930.
* L-Lysine <=> Cadaverine. L-Lysine <=> Cadaverine + CO2 (R00462, EC 4.1.1.18). Catalysed by lysine decarboxylase: GCM10017557_52960.
* Maleic acid <=> Fumarate (R01087, EC 5.2.1.1). Catalysed by maleate isomerase: maiA (GCM10017557_09700), GCM10017557_52570.
* (2R)-3-Sulfolactate <=> 3-Sulfopyruvate. (2R)-3-Sulfolactate + NAD+ <=> 3-Sulfopyruvate + NADH + H+ (R07136, EC 1.1.1.37). Catalysed by malate dehydrogenase: mdh.
* D-Galactonate <=> 2-Dehydro-3-deoxy-D-galactonate. D-Galactonate <=> 2-Dehydro-3-deoxy-D-galactonate + H2O (R03033, EC 4.2.1.6). Catalysed by galactonate dehydratase: GCM10017557_57420.
* 5-Carboxymethyl-2-hydroxymuconate <=> 5-Carboxy-2-oxohept-3-enedioate (R04379, EC 5.3.3.10). Catalysed by 5-carboxymethyl-2-hydroxymuconate isomerase: GCM10017557_59840.
